Organism: Rattus norvegicus
Category: Metabolic

## Description
A triglyceride (TG, triacylglycerol, TAG, or triacylglyceride) is an ester derived from glycerol and three fatty acids. Triglycerides are the main constituents of body fat in humans and other animals, as well as vegetable fat. They are also present in the blood to enable the bidirectional transference of adipose fat and blood glucose from the liver, and are a major component of human skin oils (Wikipedia). De novo biosynthesis of triglycerides is also known as the phosphatidic acid pathway, and it is mainly associated with the liver and adipose tissue. All membrane-localized enzymes are coloured dark green in the image. First, dihydroxyacetone phosphate (or glycerone phosphate) from glycolysis is used by the cytosolic enzyme glycerol-3-phosphate dehydrogenase [NAD(+)] to synthesize sn-glycerol 3-phosphate. Second, the mitochondrial outer membrane enzyme glycerol-3-phosphate acyltransferase esterifies an acyl-group to the sn-1 position of sn-glycerol 3-phosphate to form 1-acyl-sn-glycerol 3-phosphate (lysophosphatidic acid or LPA). The next three steps are localized to the endoplasmic reticulum membrane. The enzyme 1-acyl-sn-glycerol-3-phosphate acyltransferase converts LPA into phosphatidic acid (1,2-diacyl-sn-glycerol 3-phosphate) by esterifying an acyl-group to the sn-2 position of the glycerol backbone. Next, magnesium-dependent phosphatidate phosphatase catalyzes the conversion of phosphatidic acid into diacylglycerol. Last, the enzyme diacylglycerol O-acyltransferase synthesizes triacylglycerol from diacylglycerol and a fatty acyl-CoA.

## Reactions and transport
1. NADH + Dihydroxyacetone phosphate + Hydrogen Ion => NAD + Glycerol 3-phosphate; enzyme: Glycerol-3-phosphate dehydrogenase [NAD(+)], cytoplasmic (Gpd1l)
2. Myristoleoyl-CoA + Glycerol 3-phosphate => Coenzyme A + LPA(14:1(9Z)/0:0); enzyme: Glycerol-3-phosphate acyltransferase 2, mitochondrial (Gpat2)
3. Transport: LPA(14:1(9Z)/0:0) [Mitochondrial Outer Membrane] => LPA(14:1(9Z)/0:0) [Endoplasmic Reticulum Membrane]
4. Oleoyl-CoA + LPA(14:1(9Z)/0:0) => Coenzyme A + PA(14:1(9Z)/18:1(9Z)); enzyme: 1-acylglycerol-3-phosphate O-acyltransferase 1
5. Water + PA(14:1(9Z)/18:1(9Z)) => DG(14:1(9Z)/18:1(9Z)/0:0) + Phosphate; enzyme: Lipin 2
6. DG(14:1(9Z)/18:1(9Z)/0:0) + Docosadienoyl-CoA => Coenzyme A + TG(14:1(9Z)/18:1(9Z)/22:2(13Z,16Z)); enzyme: Diacylglycerol O-acyltransferase (Dgat1)

## Linked pathways
Glycolysis via Dihydroxyacetone phosphate

## Proteins
Glycerol-3-phosphate dehydrogenase [NAD(+)] (Gpd1l, D3ZAP9); Glycerol-3-phosphate acyltransferase 2, mitochondrial (Gpat2, D3ZI76); 1-acylglycerol-3-phosphate O-acyltransferase 1; Lipin 2; Diacylglycerol O-acyltransferase 1 (Dgat1, Q9ERM3)

## Metabolites
Coenzyme A; DG(14:1(9Z)/18:1(9Z)/0:0); Dihydroxyacetone phosphate; Docosadienoyl-CoA; Glycerol 3-phosphate; Hydrogen Ion; LPA(14:1(9Z)/0:0); Myristoleoyl-CoA; NAD; NADH; Oleoyl-CoA; PA(14:1(9Z)/18:1(9Z)); Phosphate; TG(14:1(9Z)/18:1(9Z)/22:2(13Z,16Z)); Water

Pathway: De Novo Triacylglycerol Biosynthesis TG(14:1(9Z)/18:1(9Z)/22:2(13Z,16Z)) (SMP0088518, PW089537)